Lactobacillus rhamnosus strain Lrh4 (Tjmoutinho/Lactobacillus): Thiamine metabolism
Organism: Lacticaseibacillus rhamnosus
7 reactions and 8 genes.
The model file names no subsystems; reactions are grouped by the subsystem or pathway that their identifiers have in BiGG, VMH, KEGG or MetaCyc, so a group may be only a fragment of its pathway.

1. ATP:thiamine diphosphotransferase (rxn00440_c), EC 2.7.6.2
   ATP + Thiamin <=> AMP + TPP + H+  (cytosol)
   Genes: 47715_._155_._peg_._2659

2. ATP:thiamin-phosphate phosphotransferase (rxn00438_c), EC 2.7.4.16
   ATP + H+ + Thiamine phosphate <=> ADP + TPP  (cytosol)
   Genes: 47715_._155_._peg_._2469

3. Thiamin hydrolase (rxn01537_c), EC 3.5.99.2
   H2O + Thiamin => H+ + Toxopyrimidine + 4-Methyl-5--2-hydroxyethyl-thiazole  (cytosol)
   Genes: 47715_._155_._peg_._2094 or 47715_._155_._peg_._2837

4. ATP:4-amino-5-hydroxymethyl-2-methylpyrimidine 5-phosphotransferase (rxn02484_c), EC 2.7.1.49
   ATP + Toxopyrimidine <=> ADP + H+ + 4-Amino-5-phosphomethyl-2-methylpyrimidine  (cytosol)
   Genes: 47715_._155_._peg_._2090 or 47715_._155_._peg_._2882

5. ATP:4-amino-2-methyl-5-phosphomethylpyrimidine phosphotransferase (rxn03108_c), EC 2.7.4.7
   ATP + H+ + 4-Amino-5-phosphomethyl-2-methylpyrimidine <=> ADP + 4-Amino-2-methyl-5-diphosphomethylpyrimidine  (cytosol)
   Genes: 47715_._155_._peg_._2090 or 47715_._155_._peg_._2882

6. 2-methyl-4-amino-5-hydroxymethylpyrimidine-diphosphate:4-methyl-5-(2-phosphoethyl)-thiazole 2-methyl-4-aminopyridine-5-methenyltransferase (rxn02305_c), EC 2.5.1.3
   4-Methyl-5--2-phosphoethyl-thiazole + 4-Amino-2-methyl-5-diphosphomethylpyrimidine <=> PPi + Thiamine phosphate  (cytosol)
   Genes: 47715_._155_._peg_._2091

7. ATP:4-methyl-5-(2-hydroxyethyl)-thiazole 2-phosphotransferase (rxn03075_c), EC 2.7.1.50
   ATP + 4-Methyl-5--2-hydroxyethyl-thiazole <=> ADP + H+ + 4-Methyl-5--2-phosphoethyl-thiazole  (cytosol)
   Genes: 47715_._155_._peg_._2092